AGORA2 Clostridioides difficile ATCC 43255: Butanoate metabolism
Organism: Clostridioides difficile ATCC 43255
17 reactions and 28 genes.

1. 4-Hydroxybutanoate:NAD+ oxidoreductase (4HBNOX), EC 1.1.1.61
   4-Hydroxybutanoate + Nicotinamide adenine dinucleotide <=> proton + Nicotinamide adenine dinucleotide - reduced + Succinic semialdehyde  (cytosol)
   Genes: UAB_RS0212920 or WP_009903149.1

2. succinate-semialdehyde dehydrogenase (NAD), reversible (SSALxr), EC 1.2.1.16, 1.2.1.24
   Water + Nicotinamide adenine dinucleotide + Succinic semialdehyde <=> 2 proton + Nicotinamide adenine dinucleotide - reduced + Succinate  (cytosol)

3. succinate-semialdehyde dehydrogenase (NADP), reversible (SSALyr), EC 1.2.1.16
   Water + Nicotinamide adenine dinucleotide phosphate + Succinic semialdehyde <=> 2 proton + Nicotinamide adenine dinucleotide phosphate - reduced + Succinate  (cytosol)

4. acetoin dehydrogenase complex (ACTNDH), EC 2.3.1.190
   (R)-Acetoin + Coenzyme A + Nicotinamide adenine dinucleotide <=> Acetaldehyde + Acetyl-CoA + proton + Nicotinamide adenine dinucleotide - reduced  (cytosol)
   Genes: UAB_RS0200940 and UAB_RS0200930 and UAB_RS0200945 and UAB_RS0200935

5. acetyl-CoA: 4-hydroxybutanoate CoA transferase (ACCOAT), EC 2.8.3.-
   4-Hydroxybutanoate + Acetyl-CoA <=> 4-Hydroxybutyryl-CoA + Acetate  (cytosol)
   Genes: UAB_RS0212925

6. 3-hydroxybutyryl-CoA dehydratase (3HBCD), EC 4.2.1.55
   4-Hydroxybutyryl-CoA <=> 3-Butenoyl-CoA + Water  (cytosol)
   Genes: UAB_RS0212935

7. Vinylacetyl-CoA delta3-delta2-isomerase (3BTCOAI), EC 5.3.3.3
   3-Butenoyl-CoA <=> crotonoyl-CoA(4-)  (cytosol)
   Genes: UAB_RS0212935

8. acyl-CoA dehydrogenase (butanoyl-CoA) (ACOAD1i)
   crotonoyl-CoA(4-) + proton + Nicotinamide adenine dinucleotide - reduced => Butanoyl-CoA + Nicotinamide adenine dinucleotide  (cytosol)
   Genes: KNZ77_RS05235 [WP_003418888.1] or UAB_RS0203115 or UAB_RS0206015 or UAB_RS0205160

9. butyrate---acetoacetate CoA-transferase (BCOAACT), EC 2.8.3.9
   Acetoacetate + Butanoyl-CoA <=> Acetoacetyl-CoA + Butyrate  (cytosol)
   Genes: UAB_RS0214700 or UAB_RS0214705

10. acetoacetyl-CoA reductase reversible (PHPB2i)
   Acetoacetyl-CoA + proton + Nicotinamide adenine dinucleotide phosphate - reduced => (S)-3-hydroxybutanoyl-CoA(4-) + Nicotinamide adenine dinucleotide phosphate  (cytosol)
   Genes: (KNZ77_RS05255 [WP_003418897.1] or UAB_RS0206035) or (UAB_RS0206035 or KNZ77_RS05255 [WP_003418897.1])

11. (S)-3-Hydroxybutanoyl-coa[c] 3-epimerase (3HBCOAE), EC 5.1.2.3
   (S)-3-hydroxybutanoyl-CoA(4-) <=> (R)-3-hydroxybutanoyl-CoA(4-)  (cytosol)

12. Butyrate kinase, reversible (BUTKr), EC 2.7.2.7
   ATP + Butyrate <=> ADP + Butanoyl phosphate  (cytosol)
   Genes: UAB_RS0213135 or UAB_RS0201415 or WP_003420702.1 or UAB_RS0213375 or buk [WP_009890632.1] or buk [WP_004454677.1]

13. Phosphate butyryltransferase (EC 2.3.1.19) (PBUTT)
   Butanoyl-CoA + hydrogenphosphate <=> Butanoyl phosphate + Coenzyme A  (cytosol)
   Genes: UAB_RS0201410 or UAB_RS0213370 or UAB_RS0204710

14. Conversion of crotonoyl-CoA to butyryl-CoA by Bcd-Etf complex (BTCOADH)
   crotonoyl-CoA(4-) + Oxidized ferredoxin + 2 proton + 2 Nicotinamide adenine dinucleotide - reduced <=> Butanoyl-CoA + Reduced ferredoxin + 2 Nicotinamide adenine dinucleotide  (cytosol)

15. Ferredoxin:NAD oxidoreductase, generating a proton motive force (FDNADOX_H), EC 1.18.1.3
   Reduced ferredoxin [cytosol] + Nicotinamide adenine dinucleotide [cytosol] <=> Oxidized ferredoxin [cytosol] + proton [extracellular space] + Nicotinamide adenine dinucleotide - reduced [cytosol]

16. (R)-3-Hydroxybutanoate:NAD+ oxidoreductase (BDH), EC 1.1.1.30
   (R)-3-hydroxybutyrate + Nicotinamide adenine dinucleotide <=> Acetoacetate + proton + Nicotinamide adenine dinucleotide - reduced  (cytosol)
   Genes: UAB_RS0214710 or WP_012816323.1

17. Hydroxymethylglutaryl-CoA lyase (HMGL), EC 4.1.3.4
   Hydroxymethylglutaryl-CoA => Acetoacetate + Acetyl-CoA  (cytosol)
   Genes: WP_009895827.1 or UAB_RS0205130